Pathway: Mismatch repair - Prochlorococcus marinus subsp. marinus CCMP1375
KEGG pathway pma03430
Organism: Prochlorococcus marinus subsp. marinus CCMP1375 (Prokaryotes > Bacteria > Cyanobacteriota > Prochlorococcus)
Genes are placed on KEGG's reference pathway by orthology. The organism may not use every step.
Class: Genetic Information Processing > Replication and repair

Genes:
* mutS (Pro_1805): Mismatch repair ATPase [K03555]
* Pro_0245: Mismatch repair ATPase (MutS family) [K07456]
* uvrD (Pro_0335): Superfamily I DNA/RNA helicase [K03657; EC 5.6.2.4]
* xseA (Pro_0111): Exonuclease VII, large subunit [K03601; EC 3.1.11.6]
* xseB (Pro_0112): Exodeoxyribonuclease VII small subunit [K03602; EC 3.1.11.6]
* recJ (Pro_0984): Single-stranded DNA-specific exonuclease [K07462; EC 3.1.-.-]
* ssb (Pro_1784): Single-stranded DNA-binding protein [K03111]
* dnaE (Pro_0751): DNA polymerase III alpha subunit [K02337; EC 2.7.7.7]
* dnaN (Pro_0001): DNA polymerase III beta subunit [K02338; EC 2.7.7.7]
* dnaX (Pro_1818): DNA polymerase III gamma/tau subunit [K02343; EC 2.7.7.7]
* holA (Pro_1807): DNA polymerase III delta subunit [K02340; EC 2.7.7.7]
* holB (Pro_0151): ATPase involved in DNA replication [K02341; EC 2.7.7.7]
* dnaQ (Pro_0777): DNA polymerase III epsilon subunit [K02342; EC 2.7.7.7]
* lig (Pro_1841): NAD-dependent DNA ligase [K01972; EC 6.5.1.2]
